AGORA2 Helicobacter pylori GAM245Ai: CoA synthesis
Organism: Helicobacter pylori GAM245Ai
11 reactions and 10 genes.
Reactions are grouped by the subsystem they have in other AGORA2 strains.

1. acyl-carrier protein synthase (ACPS1), EC 2.7.8.7
   apoprotein + CoA -> acyl carrier protein + H+ + adenosine 3,5-bismonophosphate(4-)  (cytoplasm)
   Genes: HMPREF1408_RS04285

2. 3-methyl-2-oxobutanoate hydroxymethyltransferase (MOHMT), EC 2.1.2.11
   3-methyl-2-oxobutanoate + H2O + 5,10-Methylenetetrahydrofolate -> 2-Dehydropantoate + 5,6,7,8-Tetrahydrofolate  (cytoplasm)
   Genes: 1159036.3.474.peg

3. 2 dehydropantoate 2 reductase (DPRr), EC 1.1.1.169
   2-Dehydropantoate + H+ + NADPH <-> NADP+ + (R)-Pantoate  (cytoplasm)
   Genes: WP_025454762.1 or HMPREF1408_RS07565

4. pantothenate synthase (PANTS), EC 6.3.2.1
   beta-alanine + ATP + (R)-Pantoate -> AMP + H+ + (R)-Pantothenate + Diphosphate  (cytoplasm)
   Genes: 1159036.3.355.peg

5. Pantothenate Kinase (PNTK), EC 2.7.1.33
   ATP + (R)-Pantothenate -> D-4-Phosphopantothenate + ADP + H+  (cytoplasm)
   Genes: 1159036.3.1389_9.peg

6. Phosphopantothenate-Cysteine Ligase (PPNCL3), EC 6.3.2.-, 6.3.2.5
   D-4-Phosphopantothenate + ATP + L-cysteine -> N-((R)-4-Phosphopantothenoyl)-L-cysteine + AMP + H+ + Diphosphate  (cytoplasm)
   Genes: HMPREF1408_RS04450

7. Phosphopantothenoylcysteine Decarboxylase (PPCDC), EC 4.1.1.36
   N-((R)-4-Phosphopantothenoyl)-L-cysteine + H+ -> CO2 + Pantetheine 4-phosphate  (cytoplasm)
   Genes: 1159036.3.1369.peg

8. Phosphopantetheine Adenylyltransferase (Ec 2.7.7.3) (PTPAT)
   ATP + H+ + Pantetheine 4-phosphate -> Dephospho-CoA + Diphosphate  (cytoplasm)
   Genes: 1159036.3.63_15.peg

9. Dephospho Coenzyme A Kinase (DPCOAK), EC 2.7.1.24
   ATP + Dephospho-CoA -> ADP + CoA + H+  (cytoplasm)
   Genes: 1159036.3.1360_12.peg

10. ATP:Pantothenate 4-Phosphotransferase (r0578), EC 2.7.1.33
   ATP + pantetheine <-> ADP + H+ + Pantetheine 4-phosphate  (cytoplasm)
   Genes: 1159036.3.1389_9.peg

11. (R)-4-Phosphopantothenate:L-Cysteine Ligase Ec:6.3.2.5 (r0671)
   D-4-Phosphopantothenate + CTP + L-cysteine -> N-((R)-4-Phosphopantothenoyl)-L-cysteine + CMP + H+ + Diphosphate  (cytoplasm)
   Genes: 1159036.3.1369.peg

Genes: HMPREF1408_RS04285, 1159036.3.1360_12.peg, WP_025454762.1, HMPREF1408_RS07565, 1159036.3.474.peg, 1159036.3.355.peg, 1159036.3.1389_9.peg, 1159036.3.1369.peg, HMPREF1408_RS04450, 1159036.3.63_15.peg